Glutathione metabolism in Staphylococcus aureus M0510
Subsystem of AGORA2 Staphylococcus aureus M0510, a genome-scale metabolic model of Staphylococcus aureus M0510, version 2.01. It holds 6 reactions and 4 genes.

1. (5-Glutamyl)-peptide:amino-acid 5-glutamyltransferase, EC 2.3.2.2
   L-3-Cyanoalanine + L-glutamate + proton <=> gamma-Glutamyl-beta-cyanoalanine + Water  (cytosol)
   Genes: UIE_RS16515
   MetaNetX MNXR74185

2. (5-Glutamyl)-peptide:amino-acid 5-glutamyltransferase, EC 2.3.2.2
   L-3-Cyanoalanine + L-glutamate + 2 proton => gamma-Glutamyl-3-aminopropiononitrile + Carbon dioxide + Water  (cytosol)
   Genes: UIE_RS16515
   MetaNetX MNXR79647

3. Alanyl Aminopeptidase (Cys-Gly), EC 3.4.11.1, 3.4.11.2, 3.4.11.23, 3.4.13.-, 3.4.13.18
   L-cysteinylglycine + Water => L-cysteine + Glycine  (cytosol)
   Genes: UIE_RS11595 or UIE_RS06225 or UIE_RS09655
   Rhea 28786; KEGG R00899; MetaNetX MNXR95828

4. Gamma-Glutamylcysteine Synthetase, EC 6.3.2.2
   ATP + L-cysteine + L-glutamate => ADP + gamma-L-Glutamyl-L-cysteine + proton + hydrogenphosphate  (cytosol)
   Rhea 13288; KEGG R00894; MetaNetX MNXR100074

5. Glutathione Synthetase, EC 6.3.2.3
   ATP + gamma-L-Glutamyl-L-cysteine + Glycine => ADP + Reduced glutathione + proton + hydrogenphosphate  (cytosol)
   Rhea 13560; KEGG R00497; MetaNetX MNXR100450

6. Gamma-glutamyltransferase, EC 2.3.2.2
   L-cysteinylglycine + L-glutamate => Reduced glutathione + Water  (cytosol)
   Genes: UIE_RS16515
   MetaNetX MNXR31648

Genes: UIE_RS16515, UIE_RS11595, UIE_RS06225, UIE_RS09655